Rhodopseudomonas palustris CGA009 (jmcamza/biotech-strains-gems): Transport, Inner Membrane (part 2 of 2)
Organism: Rhodopseudomonas palustris CGA009
130 reactions and 81 genes.
The model file names no subsystems; reactions are grouped by the subsystem or pathway that their identifiers have in BiGG, VMH, KEGG or MetaCyc, so a group may be only a fragment of its pathway.

- Nitrogen [periplasm] <=> Nitrogen [cytosol]. Nitrogen exchange, diffusion (periplasm), no gene assigned.
- ATP [cytosol] + H2O [cytosol] + Nitrate [periplasm] => ADP [cytosol] + H+ [cytosol] + Nitrate [cytosol] + Phosphate [cytosol]. Nitrate transport via ABC system (periplasm) (EC 3.6.3.26), encoded by I8G32_RS10805 [WP_011157667_1] and I8G32_RS10815 [WP_011157669_1].
- H+ [periplasm] + Nitrate [periplasm] => H+ [cytosol] + Nitrate [cytosol]. Nitrate transport in via proton symport (periplasm), encoded by I8G32_RS22260 [WP_042441296_1].
- 2 H+ [periplasm] + Oxaloacetate [periplasm] => 2 H+ [cytosol] + Oxaloacetate [cytosol]. Oxaloacetate transport via proton symport 2 H  periplasm, encoded by I8G32_RS12570 [WP_011157998_1].
- 2 H+ [periplasm] + Orotate [periplasm] => 2 H+ [cytosol] + Orotate [cytosol]. Orotate transport via proton symport (2 H) (periplasm), encoded by I8G32_RS12570 [WP_011157998_1].
- Formate [cytosol] + Oxalate [periplasm] <=> Oxalate [cytosol] + Formate [periplasm]. Oxalate:Formate antiporter (periplasm), encoded by oxlT [WP_042440971_1].
- ATP [cytosol] + H2O [cytosol] + 1,2-didodecanoyl-sn-glycerol 3-phosphate [cytosol] => ADP [cytosol] + H+ [cytosol] + Phosphate [cytosol] + 1,2-didodecanoyl-sn-glycerol 3-phosphate [periplasm]. Phosphatidate transport via ABC system (n-C12:0, periplasm), encoded by I8G32_RS04700 [WP_011156454_1] or I8G32_RS20565 [WP_011159527_1] or WP_085977334.1.
- ATP [cytosol] + H2O [cytosol] + 1,2-ditetradecanoyl-sn-glycerol 3-phosphate [cytosol] => ADP [cytosol] + H+ [cytosol] + Phosphate [cytosol] + 1,2-ditetradecanoyl-sn-glycerol 3-phosphate [periplasm]. Phosphatidate transport via ABC system (n-C14:0, periplasm), encoded by I8G32_RS04700 [WP_011156454_1] or I8G32_RS20565 [WP_011159527_1] or WP_085977334.1.
- ATP [cytosol] + H2O [cytosol] + 1,2-ditetradec-7-enoyl-sn-glycerol 3-phosphate [cytosol] => ADP [cytosol] + H+ [cytosol] + Phosphate [cytosol] + 1,2-ditetradec-7-enoyl-sn-glycerol 3-phosphate [periplasm]. Phosphatidate transport via ABC system (n-C14:1, periplasm), encoded by I8G32_RS04700 [WP_011156454_1] or I8G32_RS20565 [WP_011159527_1] or WP_085977334.1.
- ATP [cytosol] + H2O [cytosol] + 1,2-dihexadecanoyl-sn-glycerol 3-phosphate [cytosol] => ADP [cytosol] + H+ [cytosol] + Phosphate [cytosol] + 1,2-dihexadecanoyl-sn-glycerol 3-phosphate [periplasm]. Phosphatidate transport via ABC system (n-C16:0, periplasm), encoded by I8G32_RS04700 [WP_011156454_1] or I8G32_RS20565 [WP_011159527_1] or WP_085977334.1.
- ATP [cytosol] + H2O [cytosol] + 1,2-dihexadec-9-enoyl-sn-glycerol 3-phosphate [cytosol] => ADP [cytosol] + H+ [cytosol] + Phosphate [cytosol] + 1,2-dihexadec-9-enoyl-sn-glycerol 3-phosphate [periplasm]. Phosphatidate transport via ABC system (n-C16:1, periplasm), encoded by I8G32_RS04700 [WP_011156454_1] or I8G32_RS20565 [WP_011159527_1] or WP_085977334.1.
- ATP [cytosol] + H2O [cytosol] + 1,2-dioctadecanoyl-sn-glycerol 3-phosphate [cytosol] => ADP [cytosol] + H+ [cytosol] + Phosphate [cytosol] + 1,2-dioctadecanoyl-sn-glycerol 3-phosphate [periplasm]. Phosphatidate transport via ABC system (n-C18:0, periplasm), encoded by I8G32_RS04700 [WP_011156454_1] or I8G32_RS20565 [WP_011159527_1] or WP_085977334.1.
- ATP [cytosol] + H2O [cytosol] + 1,2-dioctadec-11-enoyl-sn-glycerol 3-phosphate [cytosol] => ADP [cytosol] + H+ [cytosol] + Phosphate [cytosol] + 1,2-dioctadec-11-enoyl-sn-glycerol 3-phosphate [periplasm]. Phosphatidate transport via ABC system (n-C18:1, periplasm), encoded by I8G32_RS04700 [WP_011156454_1] or I8G32_RS20565 [WP_011159527_1] or WP_085977334.1.
- ATP [cytosol] + H2O [cytosol] + Phosphatidylethanolamine (didodecanoyl, n-C12:0) [cytosol] => ADP [cytosol] + H+ [cytosol] + Phosphate [cytosol] + Phosphatidylethanolamine (didodecanoyl, n-C12:0) [periplasm]. Phosphatidylethanolamine transport via ABC system (n-C12:0, periplasm), encoded by I8G32_RS04700 [WP_011156454_1] or I8G32_RS20565 [WP_011159527_1] or I8G32_RS21980 [WP_011159800_1] or WP_085977334.1.
- ATP [cytosol] + H2O [cytosol] + Phosphatidylethanolamine (ditetradecanoyl, n-C14:0) [cytosol] => ADP [cytosol] + H+ [cytosol] + Phosphate [cytosol] + Phosphatidylethanolamine (ditetradecanoyl, n-C14:0) [periplasm]. Phosphatidylethanolamine transport via ABC system (n-C14:0, periplasm), encoded by I8G32_RS04700 [WP_011156454_1] or I8G32_RS20565 [WP_011159527_1] or WP_085977334.1.
- ATP [cytosol] + H2O [cytosol] + Phosphatidylethanolamine (ditetradec-7-enoyl, n-C14:1) [cytosol] => ADP [cytosol] + H+ [cytosol] + Phosphate [cytosol] + Phosphatidylethanolamine (ditetradec-7-enoyl, n-C14:1) [periplasm]. Phosphatidylethanolamine transport via ABC system (n-C14:1, periplasm), encoded by I8G32_RS04700 [WP_011156454_1] or I8G32_RS20565 [WP_011159527_1] or WP_085977334.1.
- ATP [cytosol] + H2O [cytosol] + Phosphatidylethanolamine (dihexadecanoyl, n-C16:0) [cytosol] => ADP [cytosol] + H+ [cytosol] + Phosphate [cytosol] + Phosphatidylethanolamine (dihexadecanoyl, n-C16:0) [periplasm]. Phosphatidylethanolamine transport via ABC system (n-C16:0, periplasm), encoded by I8G32_RS04700 [WP_011156454_1] or I8G32_RS20565 [WP_011159527_1] or I8G32_RS21980 [WP_011159800_1] or WP_085977334.1.
- ATP [cytosol] + H2O [cytosol] + Phosphatidylethanolamine (dihexadec-9enoyl, n-C16:1) [cytosol] => ADP [cytosol] + H+ [cytosol] + Phosphate [cytosol] + Phosphatidylethanolamine (dihexadec-9enoyl, n-C16:1) [periplasm]. Phosphatidylethanolamine transport via ABC system (n-C16:1, periplasm), encoded by I8G32_RS04700 [WP_011156454_1] or I8G32_RS20565 [WP_011159527_1] or I8G32_RS21980 [WP_011159800_1] or WP_085977334.1.
- ATP [cytosol] + H2O [cytosol] + Phosphatidylethanolamine (dioctadecanoyl, n-C18:0) [cytosol] => ADP [cytosol] + H+ [cytosol] + Phosphate [cytosol] + Phosphatidylethanolamine (dioctadecanoyl, n-C18:0) [periplasm]. Phosphatidylethanolamine transport via ABC system (n-C18:0, periplasm), encoded by I8G32_RS04700 [WP_011156454_1] or I8G32_RS20565 [WP_011159527_1] or I8G32_RS21980 [WP_011159800_1] or WP_085977334.1.
- ATP [cytosol] + H2O [cytosol] + Phosphatidylethanolamine (dioctadec-11-enoyl, n-C18:1) [cytosol] => ADP [cytosol] + H+ [cytosol] + Phosphate [cytosol] + Phosphatidylethanolamine (dioctadec-11-enoyl, n-C18:1) [periplasm]. Phosphatidylethanolamine transport via ABC system (n-C18:1, periplasm), encoded by I8G32_RS04700 [WP_011156454_1] or I8G32_RS20565 [WP_011159527_1] or I8G32_RS21980 [WP_011159800_1] or WP_085977334.1.
- ATP [cytosol] + H2O [cytosol] + Phosphatidylglycerol (didodecanoyl, n-C12:0) [cytosol] => ADP [cytosol] + H+ [cytosol] + Phosphate [cytosol] + Phosphatidylglycerol (didodecanoyl, n-C12:0) [periplasm]. Phosphatidylglycerol transport via ABC system (n-C12:0, periplasm), encoded by I8G32_RS04700 [WP_011156454_1] or I8G32_RS20565 [WP_011159527_1] or WP_085977334.1.
- ATP [cytosol] + H2O [cytosol] + Phosphatidylglycerol (ditetradecanoyl, n-C14:0) [cytosol] => ADP [cytosol] + H+ [cytosol] + Phosphate [cytosol] + Phosphatidylglycerol (ditetradecanoyl, n-C14:0) [periplasm]. Phosphatidylglycerol transport via ABC system (n-C14:0, periplasm), encoded by I8G32_RS04700 [WP_011156454_1] or I8G32_RS20565 [WP_011159527_1] or WP_085977334.1.
- ATP [cytosol] + H2O [cytosol] + Phosphatidylglycerol (ditetradec-7-enoyl, n-C14:1) [cytosol] => ADP [cytosol] + H+ [cytosol] + Phosphate [cytosol] + Phosphatidylglycerol (ditetradec-7-enoyl, n-C14:1) [periplasm]. Phosphatidylglycerol transport via ABC system (n-C14:1, periplasm), encoded by I8G32_RS04700 [WP_011156454_1] or I8G32_RS20565 [WP_011159527_1] or WP_085977334.1.
- ATP [cytosol] + H2O [cytosol] + Phosphatidylglycerol (dihexadecanoyl, n-C16:0) [cytosol] => ADP [cytosol] + H+ [cytosol] + Phosphate [cytosol] + Phosphatidylglycerol (dihexadecanoyl, n-C16:0) [periplasm]. Phosphatidylglycerol transport via ABC system (n-C16:0, periplasm), encoded by I8G32_RS04700 [WP_011156454_1] or I8G32_RS20565 [WP_011159527_1] or WP_085977334.1.
- ATP [cytosol] + H2O [cytosol] + Phosphatidylglycerol (dihexadec-9-enoyl, n-C16:1) [cytosol] => ADP [cytosol] + H+ [cytosol] + Phosphate [cytosol] + Phosphatidylglycerol (dihexadec-9-enoyl, n-C16:1) [periplasm]. Phosphatidylglycerol transport via ABC system (n-C16:1, periplasm), encoded by I8G32_RS04700 [WP_011156454_1] or I8G32_RS20565 [WP_011159527_1] or WP_085977334.1.
- ATP [cytosol] + H2O [cytosol] + Phosphatidylglycerol (dioctadecanoyl, n-C18:0) [cytosol] => ADP [cytosol] + H+ [cytosol] + Phosphate [cytosol] + Phosphatidylglycerol (dioctadecanoyl, n-C18:0) [periplasm]. Phosphatidylglycerol transport via ABC system (n-C18:0, periplasm), encoded by I8G32_RS04700 [WP_011156454_1] or I8G32_RS20565 [WP_011159527_1] or WP_085977334.1.
- ATP [cytosol] + H2O [cytosol] + Phosphatidylglycerol (dioctadec-11-enoyl, n-C18:1) [cytosol] => ADP [cytosol] + H+ [cytosol] + Phosphate [cytosol] + Phosphatidylglycerol (dioctadec-11-enoyl, n-C18:1) [periplasm]. Phosphatidylglycerol transport via ABC system (n-C18:1, periplasm), encoded by I8G32_RS04700 [WP_011156454_1] or I8G32_RS20565 [WP_011159527_1] or WP_085977334.1.
- ATP [cytosol] + H2O [cytosol] + Phosphatidylglycerophosphate (didodecanoyl, n-C12:0) [cytosol] => ADP [cytosol] + H+ [cytosol] + Phosphate [cytosol] + Phosphatidylglycerophosphate (didodecanoyl, n-C12:0) [periplasm]. Phosphatidylglycerophosphate transport via ABC system (n-C12:0, periplasm), encoded by I8G32_RS04700 [WP_011156454_1] or I8G32_RS20565 [WP_011159527_1] or I8G32_RS21980 [WP_011159800_1] or WP_085977334.1.
- ATP [cytosol] + H2O [cytosol] + Phosphatidylglycerophosphate (ditetradecanoyl, n-C14:0) [cytosol] => ADP [cytosol] + H+ [cytosol] + Phosphate [cytosol] + Phosphatidylglycerophosphate (ditetradecanoyl, n-C14:0) [periplasm]. Phosphatidylglycerophosphate transport via ABC system (n-C14:0, periplasm), encoded by I8G32_RS04700 [WP_011156454_1] or I8G32_RS20565 [WP_011159527_1] or WP_085977334.1.
- ATP [cytosol] + H2O [cytosol] + Phosphatidylglycerophosphate (ditetradec-7-enoyl, n-C14:1) [cytosol] => ADP [cytosol] + H+ [cytosol] + Phosphate [cytosol] + Phosphatidylglycerophosphate (ditetradec-7-enoyl, n-C14:1) [periplasm]. Phosphatidylglycerophosphate transport via ABC system (n-C14:1, periplasm), encoded by I8G32_RS04700 [WP_011156454_1] or I8G32_RS20565 [WP_011159527_1] or WP_085977334.1.
- ATP [cytosol] + H2O [cytosol] + Phosphatidylglycerophosphate (dihexadecanoyl, n-C16:0) [cytosol] => ADP [cytosol] + H+ [cytosol] + Phosphate [cytosol] + Phosphatidylglycerophosphate (dihexadecanoyl, n-C16:0) [periplasm]. Phosphatidylglycerophosphate transport via ABC system (n-C16:0, periplasm), encoded by I8G32_RS04700 [WP_011156454_1] or I8G32_RS20565 [WP_011159527_1] or I8G32_RS21980 [WP_011159800_1] or WP_085977334.1.
- ATP [cytosol] + H2O [cytosol] + Phosphatidylglycerophosphate (dihexadec-9-enoyl, n-C16:1) [cytosol] => ADP [cytosol] + H+ [cytosol] + Phosphate [cytosol] + Phosphatidylglycerophosphate (dihexadec-9-enoyl, n-C16:1) [periplasm]. Phosphatidylglycerophosphate transport via ABC system (n-C16:1, periplasm), encoded by I8G32_RS04700 [WP_011156454_1] or I8G32_RS20565 [WP_011159527_1] or I8G32_RS21980 [WP_011159800_1] or WP_085977334.1.
- ATP [cytosol] + H2O [cytosol] + Phosphatidylglycerophosphate (dioctadecanoyl, n-C18:0) [cytosol] => ADP [cytosol] + H+ [cytosol] + Phosphate [cytosol] + Phosphatidylglycerophosphate (dioctadecanoyl, n-C18:0) [periplasm]. Phosphatidylglycerophosphate transport via ABC system (n-C18:0, periplasm), encoded by I8G32_RS04700 [WP_011156454_1] or I8G32_RS20565 [WP_011159527_1] or I8G32_RS21980 [WP_011159800_1] or WP_085977334.1.
- ATP [cytosol] + H2O [cytosol] + Phosphatidylglycerophosphate (dioctadec-11-enoyl, n-C18:1) [cytosol] => ADP [cytosol] + H+ [cytosol] + Phosphate [cytosol] + Phosphatidylglycerophosphate (dioctadec-11-enoyl, n-C18:1) [periplasm]. Phosphatidylglycerophosphate transport via ABC system (n-C18:1, periplasm), encoded by I8G32_RS04700 [WP_011156454_1] or I8G32_RS20565 [WP_011159527_1] or I8G32_RS21980 [WP_011159800_1] or WP_085977334.1.
- H2O [cytosol] + Diphosphate [cytosol] => 2 Phosphate [cytosol] + H+ [periplasm]. Inorganic diphosphatase (one proton translocation) (periplasm) (EC 3.6.1.1), encoded by I8G32_RS14050 [WP_011158282_1].
- H+ [periplasm] + Propionate (n-C3:0) [periplasm] => H+ [cytosol] + Propionate (n-C3:0) [cytosol]. H+/Propionate symporter (periplasm), no gene assigned.
- H+ [periplasm] + Phenylpropanoate [periplasm] <=> H+ [cytosol] + Phenylpropanoate [cytosol]. 3-phenylpropionate transport via proton symport, reversible (periplasm), encoded by I8G32_RS20425 [WP_011159501_1].
- ATP [cytosol] + H2O [cytosol] + L-Proline [periplasm] => ADP [cytosol] + H+ [cytosol] + Phosphate [cytosol] + L-Proline [cytosol]. L-proline transport via ABC system (periplasm), encoded by I8G32_RS13145 [WP_011158110_1] and I8G32_RS13150 [WP_011158111_1] and I8G32_RS13155 [WP_011158112_1] and I8G32_RS13160 [WP_011158113_1].
- H+ [periplasm] + L-Proline [periplasm] <=> H+ [cytosol] + L-Proline [cytosol]. L-proline reversible transport via proton symport (periplasm), encoded by I8G32_RS04350 [WP_011156602_1].
- ATP [cytosol] + H2O [cytosol] + Putrescine [periplasm] => ADP [cytosol] + H+ [cytosol] + Phosphate [cytosol] + Putrescine [cytosol]. Putrescine transport via ABC system (periplasm) (EC 3.6.3.31), encoded by I8G32_RS24035 [WP_011160182_1] or (I8G32_RS10305 [WP_011157569_1] and I8G32_RS21435 [WP_011159693_1] and I8G32_RS21440 [WP_011159694_1] and I8G32_RS21445 [WP_011159695_1]) or (I8G32_RS21435 [WP_011159693_1] and I8G32_RS21440 [WP_011159694_1] and I8G32_RS21445 [WP_011159695_1] and aptA [WP_042440842_1]).
- H+ [periplasm] + Shikimate [periplasm] => H+ [cytosol] + Shikimate [cytosol]. Shikimate transport in via proton symport (periplasm), encoded by I8G32_RS12020 [WP_011157895_1].
- ATP [cytosol] + H2O [cytosol] + Sulfite [periplasm] => ADP [cytosol] + H+ [cytosol] + Phosphate [cytosol] + Sulfite [cytosol]. Sulfite transport via ABC system (periplasm), encoded by I8G32_RS03820 [WP_011156314_1] and cysW [WP_011156315_1] and cysT [WP_011156316_1] and I8G32_RS03835 [WP_011156317_1].
- 2 H+ [periplasm] + Succinate [periplasm] => 2 H+ [cytosol] + Succinate [cytosol]. Succinate transport via proton symport (2 H) (periplasm), encoded by I8G32_RS12570 [WP_011157998_1].
- ATP [cytosol] + H2O [cytosol] + Sulfoacetate [periplasm] => ADP [cytosol] + H+ [cytosol] + Phosphate [cytosol] + Sulfoacetate [cytosol]. Sulfoacetate transport via ABC system (periplasm), encoded by (I8G32_RS13420 [WP_011158160_1] and ssuC [WP_011158161_1] and I8G32_RS13435 [WP_011158163_1]) or (I8G32_RS13420 [WP_011158160_1] and ssuC [WP_011158161_1] and I8G32_RS13460 [WP_011158168_1]) or (I8G32_RS13420 [WP_011158160_1] and ssuC [WP_011158161_1] and I8G32_RS13775 [WP_011158227_1]) or (I8G32_RS13785 [WP_011158229_1] and I8G32_RS21455 [WP_011159697_1] and I8G32_RS21465 [WP_042441278_1]).
- D-tartrate [periplasm] <=> D-tartrate [cytosol]. D Tartrate facilitated transport periplasm, no gene assigned.
- ATP [cytosol] + H2O [cytosol] + Taurine [periplasm] => ADP [cytosol] + H+ [cytosol] + Phosphate [cytosol] + Taurine [cytosol]. Taurine transport via ABC system (periplasm) (EC 3.6.3.36), encoded by (I8G32_RS13410 [WP_011158158_1] and I8G32_RS13420 [WP_011158160_1] and ssuC [WP_011158161_1]) or (I8G32_RS13785 [WP_011158229_1] and I8G32_RS21455 [WP_011159697_1] and I8G32_RS21465 [WP_042441278_1]).
- ATP [cytosol] + H2O [cytosol] + L-Threonine [periplasm] => ADP [cytosol] + H+ [cytosol] + Phosphate [cytosol] + L-Threonine [cytosol]. L-threonine transport via ABC system (periplasm), encoded by (I8G32_RS06300 [WP_011156799_1] and I8G32_RS19595 [WP_011159344_1] and livM [WP_011159345_1] and I8G32_RS19605 [WP_011159346_1] and I8G32_RS19610 [WP_011159347_1]) or (I8G32_RS19595 [WP_011159344_1] and livM [WP_011159345_1] and I8G32_RS19605 [WP_011159346_1] and I8G32_RS19610 [WP_011159347_1] and I8G32_RS20785 [WP_011159569_1]).
- H+ [periplasm] + L-Threonine [periplasm] <=> H+ [cytosol] + L-Threonine [cytosol]. L-threonine reversible transport via proton symport (periplasm), no gene assigned.
- Toluene [periplasm] <=> Toluene [cytosol]. Toluene transport via diffusion, no gene assigned.
- H+ [periplasm] + L-Tyrosine [periplasm] <=> H+ [cytosol] + L-Tyrosine [cytosol]. L-tyrosine reversible transport via proton symport (periplasm), encoded by yddG [WP_011156101_1].
- H+ [periplasm] + 4-Hydroxybenzoate [periplasm] <=> 4-Hydroxybenzoate [cytosol] + H+ [cytosol]. UHBZ1t LPAREN pp RPAREN, no gene assigned.
- Urea [periplasm] <=> Urea [cytosol]. Urea transport via facilitate diffusion (periplasm), no gene assigned.
- H+ [periplasm] + Uridine [periplasm] <=> H+ [cytosol] + Uridine [cytosol]. Uridine transport in via proton symport (periplasm), no gene assigned.
- ATP [cytosol] + H2O [cytosol] + L-Valine [periplasm] => ADP [cytosol] + H+ [cytosol] + Phosphate [cytosol] + L-Valine [cytosol]. L-valine transport via ABC system (periplasm), encoded by (I8G32_RS13145 [WP_011158110_1] and I8G32_RS13150 [WP_011158111_1] and I8G32_RS13155 [WP_011158112_1] and I8G32_RS13160 [WP_011158113_1]) or (I8G32_RS06300 [WP_011156799_1] and I8G32_RS19595 [WP_011159344_1] and livM [WP_011159345_1] and I8G32_RS19605 [WP_011159346_1] and I8G32_RS19610 [WP_011159347_1]) or (I8G32_RS19595 [WP_011159344_1] and livM [WP_011159345_1] and I8G32_RS19605 [WP_011159346_1] and I8G32_RS19610 [WP_011159347_1] and I8G32_RS19615 [WP_011159348_1]) or (I8G32_RS19595 [WP_011159344_1] and livM [WP_011159345_1] and I8G32_RS19605 [WP_011159346_1] and I8G32_RS19610 [WP_011159347_1] and I8G32_RS20785 [WP_011159569_1]) or (I8G32_RS20710 [WP_011159554_1] and I8G32_RS20715 [WP_011159555_1] and I8G32_RS20725 [WP_011159557_1] and I8G32_RS20730 [WP_011159558_1] and I8G32_RS20720 [WP_042441258_1]).
- L-Arabinose [periplasm] + H+ [periplasm] <=> L-Arabinose [cytosol] + H+ [cytosol]. L-arabinose transport via proton symport (periplasm), no gene assigned.
- L-Arabinose [cytosol] + H+ [periplasm] => H+ [cytosol] + L-Arabinose [periplasm]. L-arabinose transport via proton antiport (periplasm), encoded by I8G32_RS17495 [WP_011158947_1].
- H+ [periplasm] + Arsenate [periplasm] <=> Arsenate [cytosol] + H+ [cytosol]. Arsenate reversible transport via symport (periplasm), encoded by I8G32_RS11710 [WP_011157834_1].
- Arsenate [cytosol] + Sodium [periplasm] => Sodium [cytosol] + Arsenate [periplasm]. Arsenate transporter via sodium antiport (periplasm), encoded by arsB [WP_042441211_1].
- Lactose [cytosol] + H+ [periplasm] => H+ [cytosol] + Lactose [periplasm]. Lactose transport via proton aniport (periplasm), encoded by I8G32_RS17495 [WP_011158947_1].
- H+ [periplasm] + Lactose [periplasm] <=> H+ [cytosol] + Lactose [cytosol]. Lactose transport via proton symport (periplasm), no gene assigned.
- H+ [periplasm] + Melibiose [periplasm] => H+ [cytosol] + Melibiose [cytosol]. Melibiose transport in via symport (periplasm), no gene assigned.
- Melibiose [cytosol] + H+ [periplasm] => H+ [cytosol] + Melibiose [periplasm]. Melibiose transport in via antiport (periplasm), encoded by I8G32_RS17495 [WP_011158947_1].